AGORA2 Lysinibacillus sphaericus C3 41: Inositol phosphate metabolism
Organism: Lysinibacillus sphaericus C3 41
4 reactions and 2 genes.
Reactions are grouped by the subsystem they have in other AGORA2 strains.

reaction | equation | compartment | EC | gene rule | PMID
D-2,3-Dikety 4-deoxy-epi-inisitol dehydratase | D-2,3-Diketo 4-deoxy-epi-inositol + H2O -> 5-Deoxy glucuronic acid + H+ | cytoplasm | 3.7.1.22 | g.1506.peg.2326 | -
Myo-Inositol 1-Phosphatase | H2O + 1D-myo-inositol 1-phosphate(2-) -> myo-inositol + phosphate | cytoplasm | 3.1.3.25 | g.1506.peg.993 | -
Myo-Inositol 3-Phosphatase | H2O + 1D-myo-inositol 3-phosphate(2-) -> myo-inositol + phosphate | cytoplasm | 3.1.3.25 | g.1506.peg.993 | -
Myo-Inositol 4-Phosphatase | H2O + 1D-myo-inositol 4-phosphate(2-) -> myo-inositol + phosphate | cytoplasm | 3.1.3.25 | g.1506.peg.993 | -

Genes: g.1506.peg.2326, g.1506.peg.993